Pathway: Chlorocyclohexane and chlorobenzene degradation - Enterobacter cloacae ECNIH4
KEGG pathway ecln00361
Organism: Enterobacter cloacae ECNIH4 (Prokaryotes > Bacteria > Enterobacteria > Enterobacter)
The steps and any description are KEGG's general ones. This genome's genes are matched to them by orthology.
Class: Metabolism > Xenobiotics biodegradation and metabolism

## Reactions
- 2,5-Dichloro-carboxymethylenebut-2-en-4-olide => 2,5-Dichloro-4-oxohex-2-enedioate. 2,5-Dichloro-carboxymethylenebut-2-en-4-olide + H2O <=> 2,5-Dichloro-4-oxohex-2-enedioate (R06835, EC 3.1.1.45). Catalysed by carboxymethylenebutenolidase: ECNIH4_21740.
- cis-2-Chloro-4-carboxymethylenebut-2-en-1,4-olide => 2-Chloromaleylacetate. cis-2-Chloro-4-carboxymethylenebut-2-en-1,4-olide + H2O <=> 2-Chloromaleylacetate (R05511, EC 3.1.1.45). Catalysed by carboxymethylenebutenolidase: ECNIH4_21740.
- trans-4-Carboxymethylenebut-2-en-4-olide => 2-Maleylacetate. trans-4-Carboxymethylenebut-2-en-4-olide + H2O <=> 2-Maleylacetate (R06838, EC 3.1.1.45). Catalysed by carboxymethylenebutenolidase: ECNIH4_21740.
- cis-4-Carboxymethylenebut-2-en-4-olide => 2-Maleylacetate. cis-4-Carboxymethylenebut-2-en-4-olide + H2O <=> 2-Maleylacetate (R03893, EC 3.1.1.45). Catalysed by carboxymethylenebutenolidase: ECNIH4_21740.
- Protoanemonin => cis-Acetylacrylate. Protoanemonin + H2O <=> cis-Acetylacrylate (R05510, EC 3.1.1.45). Catalysed by carboxymethylenebutenolidase: ECNIH4_21740.
- 2,3,5-Trichlorodienelactone => 2,3,5-Trichloromaleylacetate. 2,3,5-Trichlorodienelactone + H2O <=> 2,3,5-Trichloromaleylacetate (R09136, EC 3.1.1.45). Catalysed by carboxymethylenebutenolidase: ECNIH4_21740.
